GFM_TBhypometabat3815_SEED_model (celawson87/reverseEcology): Phenylalanine, tyrosine and tryptophan biosynthesis
Organism: an organism or community that the file does not name
8 reactions and 8 genes.
The model file names no subsystems; reactions are grouped by the subsystem or pathway that their identifiers have in BiGG, VMH, KEGG or MetaCyc, so a group may be only a fragment of its pathway.

reaction | equation | compartment | EC | gene rule | PMID
Phosphoenolpyruvate:D-erythrose-4-phosphate | D-Erythrose4-phosphate + H2O + Phosphoenolpyruvate → DAHP + H+ + Phosphate | cytosol_0 | 2.5.1.54 | kb|g.234910.CDS.929 and unknown genes | -
2-Dehydro-3-deoxy-D-arabino-heptonate 7-phosphate phosphate-lyase | DAHP → H+ + 5-Dehydroquinate + Phosphate | cytosol_0 | 4.6.1.3 | kb|g.234910.CDS.775 | -
3-Dehydroquinate hydro-lyase | 5-Dehydroquinate → H2O + 3-Dehydroshikimate | cytosol_0 | 4.2.1.10 | kb|g.234910.CDS.774 | -
Shikimate:NADP+ 5-oxidoreductase | NADP + Shikimate ⇌ H+ + 3-Dehydroshikimate + NADPH | cytosol_0 | 1.1.1.25 | kb|g.234910.CDS.1877 | -
L-Aspartate:2-oxoglutarate aminotransferase | Pretyrosine + Oxaloacetate ⇌ Prephenate + L-Aspartate | cytosol_0 | 2.6.1.78 | kb|g.234910.CDS.930 | -
Phosphoenolpyruvate:3-phosphoshikimate | 3-phosphoshikimate + Phosphoenolpyruvate ⇌ 5-O--1-Carboxyvinyl-3-phosphoshikimate + H+ + Phosphate | cytosol_0 | 2.5.1.19 | kb|g.234910.CDS.48 | -
5-O-(1-Carboxyvinyl)-3-phosphoshikimate phosphate-lyase | 5-O--1-Carboxyvinyl-3-phosphoshikimate → H+ + Phosphate + Chorismate | cytosol_0 | 4.2.3.5 | kb|g.234910.CDS.778 | -
Chorismate pyruvatemutase | Chorismate → Prephenate | cytosol_0 | 5.4.99.5 | kb|g.234910.CDS.931 | -

Genes: kb|g.234910.CDS.775, kb|g.234910.CDS.929, kb|g.234910.CDS.774, kb|g.234910.CDS.930, kb|g.234910.CDS.778, kb|g.234910.CDS.48, kb|g.234910.CDS.931, kb|g.234910.CDS.1877